Pathway: Microbial metabolism in diverse environments - Chlamydia psittaci WS/RT/E30
KEGG pathway cpst01120
Organism: Chlamydia psittaci WS/RT/E30 (Prokaryotes > Bacteria > Chlamydiota > Chlamydia)
Derived from the reference map by orthology, which does not show that the pathway is active here.
Class: Pathway map

Pentose phosphate pathway (Pentose phosphate cycle) (module M00004, complete in this genome):
1) beta-D-Glucose 6-phosphate <=> D-Glucono-1,5-lactone 6-phosphate. beta-D-Glucose 6-phosphate + NADP+ <=> D-Glucono-1,5-lactone 6-phosphate + NADPH + H+ (R02736, EC 1.1.1.363, 1.1.1.49). Catalysed by glucose-6-phosphate 1-dehydrogenase: zwf (B601_0595). Alternatively: beta-D-Glucose 6-phosphate + NAD+ <=> D-Glucono-1,5-lactone 6-phosphate + NADH + H+ (R10907, EC 1.1.1.363). Catalysed by glucose-6-phosphate 1-dehydrogenase: zwf.
2) D-Glucono-1,5-lactone 6-phosphate <=> 6-Phospho-D-gluconate. D-Glucono-1,5-lactone 6-phosphate + H2O <=> 6-Phospho-D-gluconate (R02035, EC 3.1.1.31). Catalysed by 6-phosphogluconolactonase: pgl (B601_0594).
3) 6-Phospho-D-gluconate <=> D-Ribulose 5-phosphate. 6-Phospho-D-gluconate + NADP+ <=> D-Ribulose 5-phosphate + CO2 + NADPH + H+ (R01528, EC 1.1.1.44). Catalysed by 6-phosphogluconate dehydrogenase: gnd (B601_0478). Alternatively: 6-Phospho-D-gluconate + NAD+ <=> D-Ribulose 5-phosphate + CO2 + NADH + H+ (R10221, EC 1.1.1.343). Catalysed by 6-phosphogluconate dehydrogenase: gnd.
4) D-Ribulose 5-phosphate <=> D-Xylulose 5-phosphate (R01529, EC 5.1.3.1). Catalysed by ribulose-phosphate 3-epimerase: rpe (B601_0606).
5) From the product of step 3: D-Ribulose 5-phosphate <=> D-Ribose 5-phosphate. D-Ribose 5-phosphate <=> D-Ribulose 5-phosphate (R01056, EC 5.3.1.6). Catalysed by ribose 5-phosphate isomerase A: rpiA (B601_0680).
6) D-Ribose 5-phosphate + D-Xylulose 5-phosphate <=> Sedoheptulose 7-phosphate + D-Glyceraldehyde 3-phosphate. Sedoheptulose 7-phosphate + D-Glyceraldehyde 3-phosphate <=> D-Ribose 5-phosphate + D-Xylulose 5-phosphate (R01641, EC 2.2.1.1). Catalysed by transketolase: tkt (B601_0935).
7) Sedoheptulose 7-phosphate + D-Glyceraldehyde 3-phosphate <=> D-Erythrose 4-phosphate + D-Fructose 6-phosphate (R08575, EC 2.2.1.2). Catalysed by transaldolase: tal (B601_0735).
8) D-Erythrose 4-phosphate + D-Xylulose 5-phosphate <=> D-Fructose 6-phosphate + D-Glyceraldehyde 3-phosphate. D-Fructose 6-phosphate + D-Glyceraldehyde 3-phosphate <=> D-Erythrose 4-phosphate + D-Xylulose 5-phosphate (R01067, EC 2.2.1.1). Catalysed by transketolase: tkt.
9) D-Fructose 6-phosphate <=> alpha-D-Glucose 6-phosphate. alpha-D-Glucose 6-phosphate <=> D-Fructose 6-phosphate (R13199, EC 5.3.1.9). Catalysed by glucose-6-phosphate isomerase: B601_0784.
10) alpha-D-Glucose 6-phosphate <=> beta-D-Glucose 6-phosphate (R02739, EC 5.3.1.9). Catalysed by glucose-6-phosphate isomerase: B601_0784.

Reductive pentose phosphate cycle (Calvin cycle) (module M00165, partly present):
1) CO2 + D-Ribulose 1,5-bisphosphate <=> 3-Phospho-D-glycerate. Reaction R00024. No gene is listed for this step.
2) 3-Phospho-D-glycerate <=> 3-Phospho-D-glyceroyl phosphate. ATP + 3-Phospho-D-glycerate <=> ADP + 3-Phospho-D-glyceroyl phosphate (R01512, EC 2.7.2.3). Catalysed by phosphoglycerate kinase: pgk (B601_0073).
3) 3-Phospho-D-glyceroyl phosphate <=> D-Glyceraldehyde 3-phosphate. D-Glyceraldehyde 3-phosphate + Orthophosphate + NAD+ <=> 3-Phospho-D-glyceroyl phosphate + NADH + H+ (R01061, EC 1.2.1.12). Catalysed by glyceraldehyde 3-phosphate dehydrogenase (phosphorylating): gap (B601_0130).
4) D-Glyceraldehyde 3-phosphate <=> Glycerone phosphate (R01015, EC 5.3.1.1). Catalysed by triosephosphate isomerase (TIM): tpiA (B601_0340).
5) D-Glyceraldehyde 3-phosphate + Glycerone phosphate <=> D-Fructose 1,6-bisphosphate. D-Fructose 1,6-bisphosphate <=> Glycerone phosphate + D-Glyceraldehyde 3-phosphate (R01068, EC 4.1.2.13). Catalysed by fructose-bisphosphate aldolase, class I: B601_0547.
6) D-Fructose 1,6-bisphosphate <=> D-Fructose 6-phosphate. Reaction R00762. No gene is listed for this step.
7) D-Fructose 6-phosphate + D-Glyceraldehyde 3-phosphate <=> D-Erythrose 4-phosphate + D-Xylulose 5-phosphate. Reaction R01067 (tkt), as in step 8 of module M00004.
8) D-Erythrose 4-phosphate + Glycerone phosphate <=> Sedoheptulose 1,7-bisphosphate. Sedoheptulose 1,7-bisphosphate <=> Glycerone phosphate + D-Erythrose 4-phosphate (R01829, EC 4.1.2.13). Catalysed by fructose-bisphosphate aldolase, class I: B601_0547.
9) From the product of step 7: D-Erythrose 4-phosphate + D-Fructose 6-phosphate <=> Sedoheptulose 7-phosphate + D-Glyceraldehyde 3-phosphate. Reaction R08575 (tal), as in step 7 of module M00004.
10) From the product of step 8: Sedoheptulose 1,7-bisphosphate <=> Sedoheptulose 7-phosphate. Reaction R01845. No gene is listed for this step.
11) Sedoheptulose 7-phosphate + D-Glyceraldehyde 3-phosphate <=> D-Ribose 5-phosphate + D-Xylulose 5-phosphate. Reaction R01641 (tkt), as in step 6 of module M00004.
12) D-Ribose 5-phosphate <=> D-Ribulose 5-phosphate. Reaction R01056 (rpiA), as in step 5 of module M00004.
13) From the product of step 11: D-Xylulose 5-phosphate <=> D-Ribulose 5-phosphate. Reaction R01529 (rpe), as in step 4 of module M00004.
14) D-Ribulose 5-phosphate <=> D-Ribulose 1,5-bisphosphate. Reaction R01523. No gene is listed for this step.

Further reactions:
Acetyl-CoA <=> Malonyl-CoA. ATP + Acetyl-CoA + HCO3- <=> ADP + Orthophosphate + Malonyl-CoA (R00742, EC 6.4.1.2). Catalysed by acetyl-CoA carboxylase, biotin carboxylase subunit: accC (B601_0609); acetyl-CoA carboxylase carboxyl transferase subunit alpha: B601_0416; acetyl-CoA carboxylase carboxyl transferase subunit beta: accD (B601_0376); acetyl-CoA carboxylase biotin carboxyl carrier protein: accB (B601_0608).
Succinate <=> Fumarate. Quinone + Succinate <=> Hydroquinone + Fumarate (R02164, EC 1.3.5.1). Catalysed by succinate dehydrogenase flavoprotein subunit: sdhA (B601_1044); succinate dehydrogenase iron-sulfur subunit: B601_1043; succinate dehydrogenase cytochrome b subunit: B601_1045.
Fumarate <=> (S)-Malate. (S)-Malate <=> Fumarate + H2O (R01082, EC 4.2.1.2). Catalysed by fumarate hydratase, class II: fumC (B601_0798).
Oxaloacetate <=> (S)-Malate. (S)-Malate + NAD+ <=> Oxaloacetate + NADH + H+ (R00342, EC 1.1.1.37). Catalysed by malate dehydrogenase: mdh (B601_0782).
Succinate <=> Succinyl-CoA. ATP + Succinate + CoA <=> ADP + Orthophosphate + Succinyl-CoA (R00405, EC 6.2.1.5). Catalysed by succinyl-CoA synthetase alpha subunit: sucD (B601_0837); succinyl-CoA synthetase beta subunit: sucC (B601_0838).
Glycine <=> L-Serine. 5,10-Methylenetetrahydrofolate + Glycine + H2O <=> Tetrahydrofolate + L-Serine (R00945, EC 2.1.2.1). Catalysed by glycine hydroxymethyltransferase: glyA (B601_0252).
2-Phospho-D-glycerate <=> Phosphoenolpyruvate. 2-Phospho-D-glycerate <=> Phosphoenolpyruvate + H2O (R00658, EC 4.2.1.11). Catalysed by enolase 1/2/3: eno (B601_1036).
10-Formyltetrahydrofolate <=> 5,10-Methenyltetrahydrofolate. 5,10-Methenyltetrahydrofolate + H2O <=> 10-Formyltetrahydrofolate + H+ (R01655, EC 3.5.4.9). Catalysed by methylenetetrahydrofolate dehydrogenase (NADP+) / methenyltetrahydrofolate cyclohydrolase: B601_0494.
5,10-Methenyltetrahydrofolate <=> 5,10-Methylenetetrahydrofolate. 5,10-Methylenetetrahydrofolate + NADP+ <=> 5,10-Methenyltetrahydrofolate + NADPH (R01220, EC 1.5.1.5). Catalysed by methylenetetrahydrofolate dehydrogenase (NADP+) / methenyltetrahydrofolate cyclohydrolase: B601_0494.
(2R)-3-Sulfolactate <=> 3-Sulfopyruvate. (2R)-3-Sulfolactate + NAD+ <=> 3-Sulfopyruvate + NADH + H+ (R07136, EC 1.1.1.37). Catalysed by malate dehydrogenase: mdh.
L-Aspartate <=> 4-Phospho-L-aspartate. ATP + L-Aspartate <=> ADP + 4-Phospho-L-aspartate (R00480, EC 2.7.2.4). Catalysed by aspartate kinase: B601_0759.
4-Phospho-L-aspartate <=> L-Aspartate 4-semialdehyde. L-Aspartate 4-semialdehyde + Orthophosphate + NADP+ <=> 4-Phospho-L-aspartate + NADPH + H+ (R02291, EC 1.2.1.11). Catalysed by aspartate-semialdehyde dehydrogenase: asd (B601_0760).
D-Fructose 6-phosphate <=> D-Fructose 1,6-bisphosphate. ATP + D-Fructose 6-phosphate <=> ADP + D-Fructose 1,6-bisphosphate (R00756, EC 2.7.1.11). Catalysed by 6-phosphofructokinase 1: B601_0653.
Sulfite <=> Hydrogen sulfide. Hydrogen sulfide + 3 NADP+ + 3 H2O <=> Sulfite + 3 NADPH + 3 H+ (R00858, EC 1.8.1.2). Catalysed by sulfite reductase (NADPH) flavoprotein alpha-component: B601_0219.
Pyruvate <=> Phosphoenolpyruvate. ATP + Pyruvate <=> ADP + Phosphoenolpyruvate (R00200, EC 2.7.1.40). Catalysed by pyruvate kinase: pyk (B601_0721).
Pyruvate <=> Acetyl-CoA. Pyruvate + CoA + NAD+ <=> Acetyl-CoA + CO2 + NADH + H+ (R00209, EC 1.2.1.104). Catalysed by pyruvate dehydrogenase E1 component subunit alpha: pdhA (B601_0524); pyruvate dehydrogenase E1 component subunit beta: pdhB (B601_0523); dihydrolipoyl dehydrogenase: lpdA (B601_1006); pyruvate dehydrogenase E2 component (dihydrolipoyllysine-residue acetyltransferase): B601_0522.
Oxaloacetate <=> Phosphoenolpyruvate. GTP + Oxaloacetate <=> GDP + Phosphoenolpyruvate + CO2 (R00431, EC 4.1.1.32). Catalysed by phosphoenolpyruvate carboxykinase (GTP): B601_0988.
Oxaloacetate <=> Phosphoenolpyruvate. ITP + Oxaloacetate <=> IDP + Phosphoenolpyruvate + CO2 (R00726, EC 4.1.1.32). Catalysed by phosphoenolpyruvate carboxykinase (GTP): B601_0988.
2-Oxoglutarate <=> Succinyl-CoA. 2-Oxoglutarate + CoA + NAD+ <=> Succinyl-CoA + CO2 + NADH + H+ (R08549, EC 1.2.1.105). Catalysed by 2-oxoglutarate dehydrogenase E1 component: sucA (B601_0461); dihydrolipoyl dehydrogenase: lpdA; 2-oxoglutarate dehydrogenase E2 component (dihydrolipoamide succinyltransferase): B601_0245, sucB (B601_0462).
L-Glutamate <=> L-Glutamyl-tRNA(Glu). tRNA(Glu) + L-Glutamate + ATP <=> L-Glutamyl-tRNA(Glu) + Diphosphate + AMP (R05578, EC 6.1.1.17). Catalysed by glutamyl-tRNA synthetase: gltX (B601_0204).
L-Glutamyl-tRNA(Glu) <=> (S)-4-Amino-5-oxopentanoate. L-Glutamyl-tRNA(Glu) + NADPH + H+ <=> (S)-4-Amino-5-oxopentanoate + tRNA(Glu) + NADP+ (R04109, EC 1.2.1.70). Catalysed by glutamyl-tRNA reductase: B601_0034.
(S)-4-Amino-5-oxopentanoate <=> 5-Aminolevulinate. 5-Aminolevulinate <=> (S)-4-Amino-5-oxopentanoate (R02272, EC 5.4.3.8). Catalysed by glutamate-1-semialdehyde 2,1-aminomutase: B601_0677.
5-Aminolevulinate <=> Porphobilinogen. 2 5-Aminolevulinate <=> Porphobilinogen + 2 H2O (R00036, EC 4.2.1.24). Catalysed by porphobilinogen synthase: hemB (B601_0001).
Porphobilinogen <=> Hydroxymethylbilane. 4 Porphobilinogen + H2O <=> Hydroxymethylbilane + 4 Ammonia (R00084, EC 2.5.1.61). Catalysed by hydroxymethylbilane synthase: B601_0370.
Hydroxymethylbilane <=> Uroporphyrinogen III. Hydroxymethylbilane <=> Uroporphyrinogen III + H2O (R03165, EC 4.2.1.75). Catalysed by uroporphyrinogen-III synthase: B601_0251.
D-Fructose 6-phosphate <=> D-Fructose 1,6-bisphosphate. Diphosphate + D-Fructose 6-phosphate <=> Orthophosphate + D-Fructose 1,6-bisphosphate (R00764, EC 2.7.1.90). Catalysed by diphosphate-dependent phosphofructokinase: B601_0655.
L-Serine <=> 5,10-Methylenetetrahydromethanopterin. L-Serine + 5,6,7,8-Tetrahydromethanopterin <=> 5,10-Methylenetetrahydromethanopterin + Glycine + H2O (R09099, EC 2.1.2.1). Catalysed by glycine hydroxymethyltransferase: glyA.
2-Phospho-D-glycerate <=> 3-Phospho-D-glycerate (R01518, EC 5.4.2.11). Catalysed by 2,3-bisphosphoglycerate-dependent phosphoglycerate mutase: gpm1 (B601_0975).
alpha-D-Glucose 6-phosphate <=> beta-D-Fructose 6-phosphate (R02740, EC 5.3.1.9). Catalysed by glucose-6-phosphate isomerase: B601_0784.
4-Hydroxybenzoate <=> Phenol. 4-Hydroxybenzoate <=> Phenol + CO2 (R01238, EC 4.1.1.61). Catalysed by flavin prenyltransferase: B601_0566; 4-hydroxybenzoate decarboxylase subunit C: B601_0500.
L-Aspartate 4-semialdehyde <=> (2S,4S)-4-Hydroxy-2,3,4,5-tetrahydrodipicolinate. L-Aspartate 4-semialdehyde + Pyruvate <=> (2S,4S)-4-Hydroxy-2,3,4,5-tetrahydrodipicolinate + H2O (R10147, EC 4.3.3.7). Catalysed by 4-hydroxy-tetrahydrodipicolinate synthase: dapA (B601_0758).
3'-Phosphoadenylyl sulfate <=> Adenylyl sulfate. 3'-Phosphoadenylyl sulfate + H2O <=> Adenylyl sulfate + Orthophosphate (R00508, EC 3.1.3.7). Catalysed by 3'(2'), 5'-bisphosphate nucleotidase: B601_0903.
D-Fructose 1-phosphate <=> Glycerone phosphate. D-Fructose 1-phosphate <=> Glycerone phosphate + D-Glyceraldehyde (R02568, EC 4.1.2.13). Catalysed by fructose-bisphosphate aldolase, class I: B601_0547.
LL-2,6-Diaminoheptanedioate <=> meso-2,6-Diaminoheptanedioate (R02735, EC 5.1.1.7). Catalysed by diaminopimelate epimerase: dapF (B601_0254).
2,3,4,5-Tetrahydrodipicolinate <=> (2S,4S)-4-Hydroxy-2,3,4,5-tetrahydrodipicolinate. 2,3,4,5-Tetrahydrodipicolinate + NAD+ + H2O <=> (2S,4S)-4-Hydroxy-2,3,4,5-tetrahydrodipicolinate + NADH + H+ (R04198, EC 1.17.1.8). Catalysed by 4-hydroxy-tetrahydrodipicolinate reductase: B601_0761.
2,3,4,5-Tetrahydrodipicolinate <=> (2S,4S)-4-Hydroxy-2,3,4,5-tetrahydrodipicolinate. 2,3,4,5-Tetrahydrodipicolinate + NADP+ + H2O <=> (2S,4S)-4-Hydroxy-2,3,4,5-tetrahydrodipicolinate + NADPH + H+ (R04199, EC 1.17.1.8). Catalysed by 4-hydroxy-tetrahydrodipicolinate reductase: B601_0761.

Modules complete in this genome:
Pentose phosphate pathway (Pentose phosphate cycle) (M00004)
Pentose phosphate pathway, oxidative phase, glucose-6P => ribulose-5P (M00006)
Pentose phosphate pathway, non-oxidative phase, fructose-6P => ribose-5P (M00007)

Related pathways:
Glycolysis / Gluconeogenesis; Citrate cycle (TCA cycle); Pentose phosphate pathway; Fructose and mannose metabolism; Purine metabolism; Glycine, serine and threonine metabolism; Lysine biosynthesis; Lysine degradation; Pyruvate metabolism; Glyoxylate and dicarboxylate metabolism; Methane metabolism; Carbon fixation by Calvin cycle; Other carbon fixation pathways; Nicotinate and nicotinamide metabolism; Sulfur metabolism
